Glycolysis/gluconeogenesis in Streptococcus sanguinis SK353
Subsystem of AGORA2 Streptococcus sanguinis SK353, a genome-scale metabolic model of Streptococcus sanguinis SK353, version 2.01. It holds 33 reactions and 49 genes.

reaction | equation | compartment | EC | gene rule | PMID
6PHBG: 6-phospho-beta-glucosidase | H2O + Salicin 6-phosphate → 2-(Hydroxymethyl)phenol + D-Glucose 6-phosphate | cytosol | 3.2.1.86 | HMPREF9388_RS04010 or WP_032915173.1 or WP_002896545.1 or HMPREF9388_RS07505 or HMPREF9388_RS04085 | -
G6PI: alpha-D-Glucose 6-phosphate ketol-isomerase | D-Glucose 6-phosphate ⇌ beta-D-glucose 6-phosphate | cytosol | 5.3.1.9 | WP_002899209.1 or HMPREF9388_RS01045 | -
G6PI3: beta-D-Glucose 6-phosphate ketol-isomerase | beta-D-glucose 6-phosphate ⇌ D-Fructose 6-phosphate | cytosol | 5.3.1.9 | WP_002899209.1 or HMPREF9388_RS01045 | -
PFK: Phosphofructokinase | ATP + D-Fructose 6-phosphate → ADP + D-Fructose 1,6-bisphosphate + H+ | cytosol | 2.7.1.11 | 888815.3.972_22.peg | -
FBA: Fructose-Bisphosphate Aldolase | D-Fructose 1,6-bisphosphate ⇌ Dihydroxyacetone phosphate + Glyceraldehyde 3-phosphate | cytosol | 4.1.2.13 | 888815.3.1821_5.peg | -
TPI: Triose-Phosphate Isomerase | Dihydroxyacetone phosphate ⇌ Glyceraldehyde 3-phosphate | cytosol | 5.3.1.1 | 888815.3.961_45.peg | -
D_GLY3PRi: glyceraldehyde-3-phosphate dehydrogenase (NADP+) irreversible | Glyceraldehyde 3-phosphate + H2O + NADP+ → 3-Phospho-D-glycerate + 2 H+ + NADPH | cytosol | - | HMPREF9388_RS05860 | -
PGK: Phosphoglycerate Kinase | 3-Phospho-D-glycerate + ATP ⇌ 3-Phospho-D-glyceroyl phosphate + ADP | cytosol | 2.7.2.3 | 888815.3.1500_30.peg | -
GAPD: Glyceraldehyde-3-Phosphate Dehydrogenase | Glyceraldehyde 3-phosphate + NAD+ + phosphate ⇌ 3-Phospho-D-glyceroyl phosphate + H+ + NADH | cytosol | 1.2.1.12, 1.2.1.59 | - | -
GAPD_NADP: D-Glyceraldehyde-3-phosphate:NADP+ oxidoreductase(phosphorylating) | Glyceraldehyde 3-phosphate + NADP+ + phosphate ⇌ 3-Phospho-D-glyceroyl phosphate + H+ + NADPH | cytosol | 1.2.1.13, 1.2.1.59 | 888815.3.1043_12.peg | -
PGM: Phosphoglycerate Mutase | D-Glycerate 2-phosphate ⇌ 3-Phospho-D-glycerate | cytosol | 5.4.2.1, 5.4.2.11, 5.4.2.12 | 888815.3.1123_33.peg | -
FBP: Fructose-Bisphosphatase | D-Fructose 1,6-bisphosphate + H2O → D-Fructose 6-phosphate + phosphate | cytosol | 3.1.3.11 | 888815.3.791_9.peg | -
PGI: Glucose-6-Phosphate Isomerase | D-Glucose 6-phosphate ⇌ D-Fructose 6-phosphate | cytosol | 5.3.1.9 | 888815.3.2017_27.peg | -
PGMT: Phosphoglucomutase | D-Glucose 1-phosphate ⇌ D-Glucose 6-phosphate | cytosol | 5.4.2.2, 5.4.2.5, 5.4.2.8 | HMPREF9388_RS07750 or WP_002897536.1 | -
6PHBG2: Salicin 6 phosphate glucohydrolase | H2O + Salicin 6-phosphate → 2-(Hydroxymethyl)phenol + beta-D-glucose 6-phosphate | cytosol | 3.2.1.86 | (HMPREF9388_RS04085 or WP_002896545.1 or HMPREF9388_RS07505 or WP_032915173.1 or HMPREF9388_RS04010) or (WP_032915173.1 or HMPREF9388_RS04010 or WP_002896545.1 or HMPREF9388_RS07505 or HMPREF9388_RS04085) | -
AB6PGH: Arbutin 6-phosphate glucohydrolase | Arbutin 6-phosphate + H2O → D-Glucose 6-phosphate + Hydroquinone | cytosol | 3.2.1.86 | HMPREF9388_RS04085 or WP_032915173.1 or HMPREF9388_RS04010 or HMPREF9388_RS07505 or WP_002896545.1 | -
AB6PGH2: Arbutin 6-phosphate glucohydrolase | Arbutin 6-phosphate + H2O → beta-D-glucose 6-phosphate + Hydroquinone | cytosol | 3.2.1.86 | (WP_002896545.1 or HMPREF9388_RS07505 or WP_032915173.1 or HMPREF9388_RS04010 or HMPREF9388_RS04085) or (HMPREF9388_RS04085 or HMPREF9388_RS07505 or WP_002896545.1 or HMPREF9388_RS04010 or WP_032915173.1) | -
ACS: Acetyl Coenzyme A Synthetase | Acetate + ATP + CoA → Acetyl-CoA + AMP + Diphosphate | cytosol | 6.2.1.1 | - | -
PDHbr: pyruvate dehydrogenase (dihydrolipoamide) reversible | S-Acetyldihydrolipoamide + CoA ⇌ Acetyl-CoA + dihydrolipoamide | cytosol | 2.3.1.12 | HMPREF9388_RS07465 or HMPREF9388_RS07620 | -
PDHc: pyruvate dehydrogenase (dihydrolipoamide dehydrogenase) | dihydrolipoamide + NAD+ → H+ + lipoamide + NADH | cytosol | 1.8.1.4 | HMPREF9388_RS07450 or HMPREF9388_RS07615 or HMPREF9388_RS06065 | -
ALCD2x: alcohol dehydrogenase (ethanol) | Ethanol + NAD+ ⇌ Acetaldehyde + H+ + NADH | cytosol | 1.1.1.1, 1.1.1.71 | (HMPREF9388_RS10875 or WP_002898647.1 or HMPREF9388_RS04630 or WP_002896393.1 or HMPREF9388_RS02525 or HMPREF9388_RS06535) or (HMPREF9388_RS10875 or WP_002898647.1 or HMPREF9388_RS04630 or HMPREF9388_RS02525 or WP_002896393.1 or HMPREF9388_RS06535) | -
BGLA1: 6-phospho-beta-glucosidase | 6-Phospho-beta-D-glucosyl-(1,4)-D-glucose + H2O → D-Glucose 6-phosphate + D-glucose | cytosol | 3.2.1.86 | (HMPREF9388_RS04010 or WP_032915173.1 or HMPREF9388_RS07505 or WP_002896545.1 or HMPREF9388_RS04085) or (WP_032915173.1 or HMPREF9388_RS04010 or HMPREF9388_RS07505 or WP_002896545.1 or HMPREF9388_RS04085) | -
GALM1r: aldose 1-epimerase (glucose), reversible | beta D-glucose ⇌ D-glucose | cytosol | 5.1.3.3 | HMPREF9388_RS02475 or WP_002896991.1 | -
HEX1: Hexokinase (D-Glucose:ATP) | ATP + D-glucose → ADP + D-Glucose 6-phosphate + H+ | cytosol | 2.7.1.1, 2.7.1.2 | WP_002897639.1 or HMPREF9388_RS07255 | -
ENO: Enolase | D-Glycerate 2-phosphate ⇌ H2O + Phosphoenolpyruvate | cytosol | 4.2.1.11 | 888815.3.934_3.peg | -
PYK: Pyruvate Kinase | ADP + H+ + Phosphoenolpyruvate → ATP + Pyruvate | cytosol | 2.7.1.40 | 888815.3.971_36.peg | -
LDH_L: L-Lactate Dehydrogenase | L-lactate + NAD+ ⇌ H+ + NADH + Pyruvate | cytosol | 1.1.1.27 | (HMPREF9388_RS07835 or DQM63_RS05915) or (DQM63_RS05915 or HMPREF9388_RS07835) | -
PPDK: Pyruvate,phosphate dikinase. | ATP + phosphate + Pyruvate → AMP + H+ + Phosphoenolpyruvate + Diphosphate | cytosol | 2.7.9.1 | WP_002897673.1 or HMPREF9388_RS07075 | -
PPS: phosphoenolpyruvate synthase | ATP + H2O + Pyruvate → AMP + 2 H+ + Phosphoenolpyruvate + phosphate | cytosol | 2.7.9.2 | WP_032914873.1 or WP_002897706.1 | -
FRUK: fructose-1-phosphate kinase | ATP + D-Fructose 1-phosphate → ADP + D-Fructose 1,6-bisphosphate + H+ | cytosol | 2.7.1.56 | (unknown gene and (HMPREF9388_RS07210 or WP_002897648.1)) or (WP_002897714.1 or HMPREF9388_RS06875) | -
GLGC: glucose-1-phosphate adenylyltransferase | ATP + D-Glucose 1-phosphate + H+ → ADP alpha-D-glucoside(2-) + Diphosphate | cytosol | 2.7.7.27 | HMPREF9388_RS05875 and (DQM63_RS03775 or HMPREF9388_RS05870) | -
HEXb: ATPD-glucose 6-phosphotransferase | ATP + beta D-glucose → ADP + beta-D-glucose 6-phosphate + H+ | cytosol | 2.7.1.1 | HMPREF9388_RS07255 or WP_002897639.1 | -
PFK_2: Phosphofructokinase | ATP + D-Tagatose 6-phosphate → ADP + H+ + D-Tagatose 1,6-biphosphate | cytosol | 2.7.1.11 | (unknown gene and (HMPREF9388_RS07210 or WP_002897648.1)) or HMPREF9388_RS06215 or (HMPREF9388_RS06875 or WP_002897714.1) | -